modelSCE_Humantransferin (edkerk/pcSecYeastSpecies): Reactions with no subsystem (part 53 of 128)
Organism: Saccharomyces cerevisiae S288C
21260 reactions and 874 genes.

- YER019C_A_misf_G4 -> YER019C_A_misf_G5 in the endoplasmic reticulum. YER019C_A_ERADM2_sec_Cue1p_Ubc6p_Ubc7p_Doa10p_complex, no gene assigned.
- YER019C_A_misf -> YER019C_A_misf2 in the endoplasmic reticulum. YER019C_A_cycle_accumulation, no gene assigned.
- 20 H2O + 20 ATP + YER019C_A_misf2 -> 20 H+ + 20 phosphate + 20 ADP + YER019C_A_misfolding_acc in the endoplasmic reticulum. YER019C A cycle accumulation sec acc kar2p complex, no gene assigned.
- YER019C_A_misf_G6 -> YER019C_A_misfolding in the cytoplasm. YER019C A ERAD sec Dsk2p Rad23p Uba1p complex, no gene assigned.
- YER019C_A_misfolding -> YER019C_A_subunit in the cytoplasm. YER019C_A_degradation_misfolding_c, no gene assigned.
- 114 H2O + 114 ATP + YER019C_A_subunit -> 114 H+ + 114 phosphate + 2 L-glutamate + 2 L-methionine + 7 L-alanine + 7 L-glutamine + 114 ADP + 2 L-aspartate + 7 L-glycine + 5 L-arginine + L-asparagine + 10 L-serine + 2 L-histidine + 7 L-isoleucine + 3 L-proline + 6 L-threonine + 2 L-tyrosine + 9 L-leucine + 6 L-lysine + 5 L-phenylalanine + 6 L-valine in the cytoplasm. r_YER019C_A_subunit_degradation, no gene assigned.
- H2O + GTP + YER019C_A -> H+ + phosphate + GDP + YER019C_A_COP_coated in the endoplasmic reticulum. YER019C_A_COPII_TransM_ERGL1B_sec_Sec12p_Sar1p_Sec23p_Sec24p_Bet1p_Bos1p_complex Pre budding complex forming for soluble proteins, no gene assigned.
- YER019C_A -> YER019C_A_mature in the Golgi. YER019C_A Mature, no gene assigned.
- YER083C_misfolding -> YER083C_subunit in the cytoplasm. YER083C_degradation_misfolding_c, no gene assigned.
- 370 H2O + 370 ATP + YER083C_subunit -> 370 H+ + 370 phosphate + 10 L-glutamate + 6 L-methionine + 26 L-alanine + 13 L-glutamine + 370 ADP + 11 L-aspartate + 12 L-glycine + 10 L-arginine + 14 L-asparagine + 29 L-serine + 4 L-histidine + 14 L-isoleucine + 19 L-proline + 19 L-threonine + 5 L-tryptophan + 9 L-tyrosine + 43 L-leucine + 18 L-lysine + 11 L-phenylalanine + 13 L-valine in the cytoplasm. r_YER083C_subunit_degradation, no gene assigned.
- 2 GDP-alpha-D-mannose + YER083C_M8 -> 2 GDP + YER083C_M8_GNG_G1 in the Golgi. YER083C M8 GLNG Golgi N linked glycosylation I sec Och1p complex, no gene assigned.
- 18 GDP-alpha-D-mannose + YER083C_M8_GNG_G1 -> 18 GDP + YER083C_M8_GNG_G2 in the Golgi. YER083C M8 GLNG Golgi N linked glycosylation II sec MPOLI complex, no gene assigned.
- 60 GDP-alpha-D-mannose + YER083C_M8_GNG_G2 -> 60 GDP + YER083C_M8_GNG_G3 in the Golgi. YER083C M8 GLNG Golgi N linked glycosylation III sec MPoLII complex, no gene assigned.
- 2 GDP-alpha-D-mannose + YER083C_M8_GNG_G3 -> 2 GDP + YER083C_M8_GNG_G4 in the Golgi. YER083C M8 GLNG Golgi N linked glycosylation II sec Mnn1p Mnn2p Mnn5p complex, no gene assigned.
- YER083C_M8_GNG_G4 -> YER083C_M8_GNG_G4_mature in the Golgi. YER083C_M8_GNG_G4 Mature, no gene assigned.
- 2 H2O + 2 ATP + YER087C_B -> 2 H+ + 2 phosphate + 2 ADP + YER087C_B_misf in the endoplasmic reticulum. YER087C B ERAD misfold sec Kar2p complex, no gene assigned.
- YER087C_B_misf -> YER087C_B_misf_G1 in the endoplasmic reticulum. YER087C_B_ERAD2B, no gene assigned.
- YER087C_B_misf_G1 -> YER087C_B_misf_G2 in the endoplasmic reticulum. YER087C_B_ER no real function3, no gene assigned.
- YER087C_B_misf_G2 -> YER087C_B_misf_G3 in the endoplasmic reticulum. YER087C_B_ER no real function4, no gene assigned.
- YER087C_B_misf_G3 -> YER087C_B_misf_G4 in the endoplasmic reticulum. YER087C B GPImisfoldII, no gene assigned.
- YER087C_B_misf_G4 -> YER087C_B_misf_G5 in the endoplasmic reticulum. YER087C B sec Cue1p Ubc6p Ubc7p Hrd1p Hrd3p Der1p complex, no gene assigned.
- YER087C_B_misf_G4 -> YER087C_B_misf_G5 in the endoplasmic reticulum. YER087C_B_ERADM2_sec_Cue1p_Ubc6p_Ubc7p_Doa10p_complex, no gene assigned.
- YER087C_B_misf -> YER087C_B_misf2 in the endoplasmic reticulum. YER087C_B_cycle_accumulation, no gene assigned.
- 20 H2O + 20 ATP + YER087C_B_misf2 -> 20 H+ + 20 phosphate + 20 ADP + YER087C_B_misfolding_acc in the endoplasmic reticulum. YER087C B cycle accumulation sec acc kar2p complex, no gene assigned.
- YER087C_B_misf_G6 -> YER087C_B_misfolding in the cytoplasm. YER087C B ERAD sec Dsk2p Rad23p Uba1p complex, no gene assigned.
- YER087C_B_misfolding -> YER087C_B_subunit in the cytoplasm. YER087C_B_degradation_misfolding_c, no gene assigned.
- 106 H2O + 106 ATP + YER087C_B_subunit -> 106 H+ + 106 phosphate + L-glutamate + 2 L-methionine + 7 L-alanine + 4 L-glutamine + 106 ADP + 2 L-aspartate + 6 L-glycine + 3 L-arginine + 4 L-asparagine + 10 L-serine + L-histidine + 4 L-isoleucine + 5 L-proline + 4 L-threonine + L-tyrosine + 8 L-leucine + 8 L-lysine + 4 L-phenylalanine + 9 L-valine in the cytoplasm. r_YER087C_B_subunit_degradation, no gene assigned.
- H2O + GTP + YER087C_B -> H+ + phosphate + GDP + YER087C_B_COP_coated in the endoplasmic reticulum. YER087C_B_COPII_TransM_ERGL1B_sec_Sec12p_Sar1p_Sec23p_Sec24p_Bet1p_Bos1p_complex Pre budding complex forming for soluble proteins, no gene assigned.
- YER087C_B -> YER087C_B_mature in the Golgi. YER087C_B Mature, no gene assigned.
- 6 H2O + 6 ATP + YER100W -> 6 H+ + 6 phosphate + 6 ADP + YER100W_misf in the endoplasmic reticulum. YER100W ERAD misfold sec Kar2p complex, no gene assigned.
- YER100W_misf -> YER100W_misf_G1 in the endoplasmic reticulum. YER100W_ERAD2B, no gene assigned.
- YER100W_misf_G1 -> YER100W_misf_G2 in the endoplasmic reticulum. YER100W_ER no real function3, no gene assigned.
- YER100W_misf_G2 -> YER100W_misf_G3 in the endoplasmic reticulum. YER100W_ER no real function4, no gene assigned.
- YER100W_misf_G3 -> YER100W_misf_G4 in the endoplasmic reticulum. YER100W_GPImisfoldII, no gene assigned.
- YER100W_misf_G4 -> YER100W_misf_G5 in the endoplasmic reticulum. YER100W sec Cue1p Ubc6p Ubc7p Hrd1p Hrd3p Der1p complex, no gene assigned.
- YER100W_misf_G4 -> YER100W_misf_G5 in the endoplasmic reticulum. YER100W_ERADM2_sec_Cue1p_Ubc6p_Ubc7p_Doa10p_complex, no gene assigned.
- YER100W_misf -> YER100W_misf2 in the endoplasmic reticulum. YER100W_cycle_accumulation, no gene assigned.
- 60 H2O + 60 ATP + YER100W_misf2 -> 60 H+ + 60 phosphate + 60 ADP + YER100W_misfolding_acc in the endoplasmic reticulum. YER100W cycle accumulation sec acc kar2p complex, no gene assigned.
- YER100W_misf_G6 -> YER100W_misfolding in the cytoplasm. YER100W ERAD sec Dsk2p Rad23p Uba1p complex, no gene assigned.
- YER100W_misfolding -> YER100W_subunit in the cytoplasm. YER100W_degradation_misfolding_c, no gene assigned.
- 325 H2O + 325 ATP + YER100W_subunit -> 325 H+ + 325 phosphate + 19 L-glutamate + 8 L-methionine + 14 L-alanine + 7 L-glutamine + 325 ADP + 15 L-aspartate + 13 L-glycine + 11 L-arginine + 15 L-asparagine + 17 L-serine + L-cysteine + 5 L-histidine + 16 L-isoleucine + 18 L-proline + 21 L-threonine + 3 L-tryptophan + 10 L-tyrosine + 20 L-leucine + 19 L-lysine + 10 L-phenylalanine + 9 L-valine in the cytoplasm. r_YER100W_subunit_degradation, no gene assigned.
- H2O + GTP + YER100W -> H+ + phosphate + GDP + YER100W_COP_coated in the endoplasmic reticulum. YER100W_COPII_TransM_ERGL1B_sec_Sec12p_Sar1p_Sec23p_Sec24p_Bet1p_Bos1p_complex Pre budding complex forming for soluble proteins, no gene assigned.
- YER100W -> YER100W_mature in the Golgi. YER100W Mature, no gene assigned.
- 6-O-2-O-((2-aminoethyl)phosphoryl)-alpha-D-mannosyl-(1-2)-{alpha-D-mannosyl-2-O-((2-aminoethyl)phosphoryl)-(1-2)-alpha-D-mannosyl-(1-6)-2-O-((2-aminoethyl)phosphoryl)-alpha-D-mannosyl-(1-4)-alpha-D-glucosaminyl}-O-acyl-1-phosphatidyl-1D-myo-inositol + YFL025C -> H2O + YFL025C_GPI_G1 in the endoplasmic reticulum. YFL025C_GPI_the luminal part of the protein is attached to a GPI anchor via a phosphoethanolaminethe luminal part of the protein is attached to a GPI anchor via a phosphoethanolamine_GPIR_complex, no gene assigned.
- H2O + YFL025C_GPI_G2 -> oleate + YFL025C_GPI_G3 in the endoplasmic reticulum. YFL025C_GPI_removal of the unsaturated acyl chain at the sn-2 position of diacylglycerol to form lyso-GPI_Per1p, no gene assigned.
- hexacosanoyl-CoA + YFL025C_GPI_G3 -> H+ + coenzyme A + YFL025C_GPI_G4 in the endoplasmic reticulum. YFL025C_GPI_C26 saturated acyl chain is transferred to the sn-2 position_Gup1p, no gene assigned.
- YFL025C_misfolding -> YFL025C_subunit in the cytoplasm. YFL025C_degradation_misfolding_c, no gene assigned.
- 1337 H2O + 1337 ATP + YFL025C_subunit -> 1337 H+ + 1337 phosphate + 51 L-glutamate + 26 L-methionine + 52 L-alanine + 32 L-glutamine + 1337 ADP + 47 L-aspartate + 41 L-glycine + 38 L-arginine + 66 L-asparagine + 90 L-serine + 9 L-cysteine + 24 L-histidine + 87 L-isoleucine + 46 L-proline + 53 L-threonine + 15 L-tryptophan + 43 L-tyrosine + 135 L-leucine + 51 L-lysine + 67 L-phenylalanine + 57 L-valine in the cytoplasm. r_YFL025C_subunit_degradation, no gene assigned.
- 11 GDP-alpha-D-mannose + YFL025C_GPI_G6_M8 -> 11 GDP + YFL025C_GPI_G6_M8_GNG_G1 in the Golgi. YFL025C GPI G6 M8 GLNG Golgi N linked glycosylation I sec Och1p complex, no gene assigned.
- 99 GDP-alpha-D-mannose + YFL025C_GPI_G6_M8_GNG_G1 -> 99 GDP + YFL025C_GPI_G6_M8_GNG_G2 in the Golgi. YFL025C GPI G6 M8 GLNG Golgi N linked glycosylation II sec MPOLI complex, no gene assigned.
- 330 GDP-alpha-D-mannose + YFL025C_GPI_G6_M8_GNG_G2 -> 330 GDP + YFL025C_GPI_G6_M8_GNG_G3 in the Golgi. YFL025C GPI G6 M8 GLNG Golgi N linked glycosylation III sec MPoLII complex, no gene assigned.
- 11 GDP-alpha-D-mannose + YFL025C_GPI_G6_M8_GNG_G3 -> 11 GDP + YFL025C_GPI_G6_M8_GNG_G4 in the Golgi. YFL025C GPI G6 M8 GLNG Golgi N linked glycosylation II sec Mnn1p Mnn2p Mnn5p complex, no gene assigned.
- YFL025C_GPI_G6_M8_GNG_G4 -> YFL025C_GPI_G6_M8_GNG_G4_mature in the Golgi. YFL025C_GPI_G6_M8_GNG_G4 Mature, no gene assigned.
- 5 H2O + 5 ATP + YFL038C -> 5 H+ + 5 phosphate + 5 ADP + YFL038C_misf in the endoplasmic reticulum. YFL038C ERAD misfold sec Kar2p complex, no gene assigned.
- YFL038C_misf -> YFL038C_misf_G1 in the endoplasmic reticulum. YFL038C_ERAD2B, no gene assigned.
- YFL038C_misf_G1 -> YFL038C_misf_G2 in the endoplasmic reticulum. YFL038C_ER no real function3, no gene assigned.
- YFL038C_misf_G2 -> YFL038C_misf_G3 in the endoplasmic reticulum. YFL038C_ER no real function4, no gene assigned.
- YFL038C_misf_G3 -> YFL038C_misf_G4 in the endoplasmic reticulum. YFL038C_GPImisfoldII, no gene assigned.
- YFL038C_misf_G4 -> YFL038C_misf_G5 in the endoplasmic reticulum. YFL038C_Survaliancecplx formation of misfoled protein_Yos9p_Hrd3p_Hrd1p_Usa1p_Der1p, no gene assigned.
- YFL038C_misf -> YFL038C_misf2 in the endoplasmic reticulum. YFL038C_cycle_accumulation, no gene assigned.
- 50 H2O + 50 ATP + YFL038C_misf2 -> 50 H+ + 50 phosphate + 50 ADP + YFL038C_misfolding_acc in the endoplasmic reticulum. YFL038C cycle accumulation sec acc kar2p complex, no gene assigned.
- YFL038C_misf_G6 -> YFL038C_misfolding in the cytoplasm. YFL038C ERAD sec Dsk2p Rad23p Uba1p complex, no gene assigned.
- YFL038C_misfolding -> YFL038C_subunit in the cytoplasm. YFL038C_degradation_misfolding_c, no gene assigned.
- 267 H2O + 267 ATP + YFL038C_subunit -> 267 H+ + 267 phosphate + 12 L-glutamate + 6 L-methionine + 8 L-alanine + 9 L-glutamine + 267 ADP + 17 L-aspartate + 15 L-glycine + 7 L-arginine + 12 L-asparagine + 15 L-serine + 4 L-cysteine + L-histidine + 11 L-isoleucine + L-proline + 18 L-threonine + 2 L-tryptophan + 9 L-tyrosine + 20 L-leucine + 18 L-lysine + 8 L-phenylalanine + 14 L-valine in the cytoplasm. r_YFL038C_subunit_degradation, no gene assigned.
- H2O + GTP + YFL038C -> H+ + phosphate + GDP + YFL038C_COP_coated in the endoplasmic reticulum. YFL038C_s_COPII_normal_ERGL1A_sec_Sec12p_Sar1p_Sec23p_Sec24p_Erv29p_Bet1p_Bos1p_complex Pre budding complex forming for soluble proteins, no gene assigned.
- YFL038C -> YFL038C_mature in the Golgi. YFL038C Mature, no gene assigned.
- 14 H2O + 14 ATP + YFR051C -> 14 H+ + 14 phosphate + 14 ADP + YFR051C_misf in the endoplasmic reticulum. YFR051C ERAD misfold sec Kar2p complex, no gene assigned.
- YFR051C_misf -> YFR051C_misf_G1 in the endoplasmic reticulum. YFR051C_ERAD2B, no gene assigned.
- YFR051C_misf_G1 -> YFR051C_misf_G2 in the endoplasmic reticulum. YFR051C_ER no real function3, no gene assigned.
- YFR051C_misf_G2 -> YFR051C_misf_G3 in the endoplasmic reticulum. YFR051C_ER no real function4, no gene assigned.
- YFR051C_misf_G3 -> YFR051C_misf_G4 in the endoplasmic reticulum. YFR051C_GPImisfoldII, no gene assigned.
- YFR051C_misf_G4 -> YFR051C_misf_G5 in the endoplasmic reticulum. YFR051C_Survaliancecplx formation of misfoled protein_Yos9p_Hrd3p_Hrd1p_Usa1p_Der1p, no gene assigned.
- YFR051C_misf -> YFR051C_misf2 in the endoplasmic reticulum. YFR051C_cycle_accumulation, no gene assigned.
- 140 H2O + 140 ATP + YFR051C_misf2 -> 140 H+ + 140 phosphate + 140 ADP + YFR051C_misfolding_acc in the endoplasmic reticulum. YFR051C cycle accumulation sec acc kar2p complex, no gene assigned.
- YFR051C_misf_G6 -> YFR051C_misfolding in the cytoplasm. YFR051C ERAD sec Dsk2p Rad23p Uba1p complex, no gene assigned.
- YFR051C_misfolding -> YFR051C_subunit in the cytoplasm. YFR051C_degradation_misfolding_c, no gene assigned.
- 709 H2O + 709 ATP + YFR051C_subunit -> 709 H+ + 709 phosphate + 42 L-glutamate + 13 L-methionine + 45 L-alanine + 25 L-glutamine + 709 ADP + 35 L-aspartate + 24 L-glycine + 25 L-arginine + 26 L-asparagine + 64 L-serine + L-cysteine + 14 L-histidine + 39 L-isoleucine + 24 L-proline + 29 L-threonine + 2 L-tryptophan + 16 L-tyrosine + 41 L-leucine + 28 L-lysine + 23 L-phenylalanine + 31 L-valine in the cytoplasm. r_YFR051C_subunit_degradation, no gene assigned.
- H2O + GTP + YFR051C -> H+ + phosphate + GDP + YFR051C_COP_coated in the endoplasmic reticulum. YFR051C_s_COPII_normal_ERGL1A_sec_Sec12p_Sar1p_Sec23p_Sec24p_Erv29p_Bet1p_Bos1p_complex Pre budding complex forming for soluble proteins, no gene assigned.
- YFR051C -> YFR051C_mature in the Golgi. YFR051C Mature, no gene assigned.
- YFR051C_mature -> YFR051C_folding in the Golgi. YFR051C mature transportFromGolgiToOthercompartment, no gene assigned.
- 6 H2O + 6 ATP + YGL020C -> 6 H+ + 6 phosphate + 6 ADP + YGL020C_misf in the endoplasmic reticulum. YGL020C ERAD misfold sec Kar2p complex, no gene assigned.
- YGL020C_misf -> YGL020C_misf_G1 in the endoplasmic reticulum. YGL020C_ERAD2B, no gene assigned.
- YGL020C_misf_G1 -> YGL020C_misf_G2 in the endoplasmic reticulum. YGL020C_ER no real function3, no gene assigned.
- YGL020C_misf_G2 -> YGL020C_misf_G3 in the endoplasmic reticulum. YGL020C_ER no real function4, no gene assigned.
- YGL020C_misf_G3 -> YGL020C_misf_G4 in the endoplasmic reticulum. YGL020C_GPImisfoldII, no gene assigned.
- YGL020C_misf_G4 -> YGL020C_misf_G5 in the endoplasmic reticulum. YGL020C sec Cue1p Ubc6p Ubc7p Hrd1p Hrd3p Der1p complex, no gene assigned.
- YGL020C_misf_G4 -> YGL020C_misf_G5 in the endoplasmic reticulum. YGL020C_ERADM2_sec_Cue1p_Ubc6p_Ubc7p_Doa10p_complex, no gene assigned.
- YGL020C_misf -> YGL020C_misf2 in the endoplasmic reticulum. YGL020C_cycle_accumulation, no gene assigned.
- 60 H2O + 60 ATP + YGL020C_misf2 -> 60 H+ + 60 phosphate + 60 ADP + YGL020C_misfolding_acc in the endoplasmic reticulum. YGL020C cycle accumulation sec acc kar2p complex, no gene assigned.
- YGL020C_misf_G6 -> YGL020C_misfolding in the cytoplasm. YGL020C ERAD sec Dsk2p Rad23p Uba1p complex, no gene assigned.
- YGL020C_misfolding -> YGL020C_subunit in the cytoplasm. YGL020C_degradation_misfolding_c, no gene assigned.
- 278 H2O + 278 ATP + YGL020C_subunit -> 278 H+ + 278 phosphate + 14 L-glutamate + 6 L-methionine + 15 L-alanine + 8 L-glutamine + 278 ADP + 10 L-aspartate + 8 L-glycine + 4 L-arginine + 12 L-asparagine + 17 L-serine + 6 L-histidine + 12 L-isoleucine + 7 L-proline + 9 L-threonine + 7 L-tryptophan + 6 L-tyrosine + 24 L-leucine + 24 L-lysine + 12 L-phenylalanine + 14 L-valine in the cytoplasm. r_YGL020C_subunit_degradation, no gene assigned.
- H2O + GTP + YGL020C -> H+ + phosphate + GDP + YGL020C_COP_coated in the endoplasmic reticulum. YGL020C_COPII_TransM_ERGL1B_sec_Sec12p_Sar1p_Sec23p_Sec24p_Bet1p_Bos1p_complex Pre budding complex forming for soluble proteins, no gene assigned.
- YGL020C -> YGL020C_mature in the Golgi. YGL020C Mature, no gene assigned.
- 22 H2O + 22 ATP + YGL137W -> 22 H+ + 22 phosphate + 22 ADP + YGL137W_misf in the endoplasmic reticulum. YGL137W ERAD misfold sec Kar2p complex, no gene assigned.
- YGL137W_misf -> YGL137W_misf_G1 in the endoplasmic reticulum. YGL137W_ERAD2B, no gene assigned.
- YGL137W_misf_G1 -> YGL137W_misf_G2 in the endoplasmic reticulum. YGL137W_ER no real function3, no gene assigned.
- YGL137W_misf_G2 -> YGL137W_misf_G3 in the endoplasmic reticulum. YGL137W_ER no real function4, no gene assigned.
- YGL137W_misf_G3 -> YGL137W_misf_G4 in the endoplasmic reticulum. YGL137W_GPImisfoldII, no gene assigned.
- YGL137W_misf_G4 -> YGL137W_misf_G5 in the endoplasmic reticulum. YGL137W_Survaliancecplx formation of misfoled protein_Yos9p_Hrd3p_Hrd1p_Usa1p_Der1p, no gene assigned.
- YGL137W_misf -> YGL137W_misf2 in the endoplasmic reticulum. YGL137W_cycle_accumulation, no gene assigned.
- 220 H2O + 220 ATP + YGL137W_misf2 -> 220 H+ + 220 phosphate + 220 ADP + YGL137W_misfolding_acc in the endoplasmic reticulum. YGL137W cycle accumulation sec acc kar2p complex, no gene assigned.
- YGL137W_misf_G6 -> YGL137W_misfolding in the cytoplasm. YGL137W ERAD sec Dsk2p Rad23p Uba1p complex, no gene assigned.
- YGL137W_misfolding -> YGL137W_subunit in the cytoplasm. YGL137W_degradation_misfolding_c, no gene assigned.
- 1155 H2O + 1155 ATP + YGL137W_subunit -> 1155 H+ + 1155 phosphate + 77 L-glutamate + 9 L-methionine + 63 L-alanine + 28 L-glutamine + 1155 ADP + 61 L-aspartate + 63 L-glycine + 30 L-arginine + 52 L-asparagine + 66 L-serine + 6 L-cysteine + 14 L-histidine + 41 L-isoleucine + 32 L-proline + 55 L-threonine + 20 L-tryptophan + 33 L-tyrosine + 78 L-leucine + 51 L-lysine + 43 L-phenylalanine + 68 L-valine in the cytoplasm. r_YGL137W_subunit_degradation, no gene assigned.
- H2O + GTP + YGL137W -> H+ + phosphate + GDP + YGL137W_COP_coated in the endoplasmic reticulum. YGL137W_s_COPII_normal_ERGL1A_sec_Sec12p_Sar1p_Sec23p_Sec24p_Erv29p_Bet1p_Bos1p_complex Pre budding complex forming for soluble proteins, no gene assigned.
- YGL137W -> YGL137W_mature in the Golgi. YGL137W Mature, no gene assigned.
- YGL137W_mature -> YGL137W_folding in the Golgi. YGL137W mature transportFromGolgiToOthercompartment, no gene assigned.
- 5 H2O + 5 ATP + YGL200C -> 5 H+ + 5 phosphate + 5 ADP + YGL200C_misf in the endoplasmic reticulum. YGL200C ERAD misfold sec Kar2p complex, no gene assigned.
- YGL200C_misf -> YGL200C_misf_G1 in the endoplasmic reticulum. YGL200C_ERAD2B, no gene assigned.
- YGL200C_misf_G1 -> YGL200C_misf_G2 in the endoplasmic reticulum. YGL200C_ER no real function3, no gene assigned.
- YGL200C_misf_G2 -> YGL200C_misf_G3 in the endoplasmic reticulum. YGL200C_ER no real function4, no gene assigned.
- YGL200C_misf_G3 -> YGL200C_misf_G4 in the endoplasmic reticulum. YGL200C_GPImisfoldII, no gene assigned.
- YGL200C_misf_G4 -> YGL200C_misf_G5 in the endoplasmic reticulum. YGL200C sec Cue1p Ubc6p Ubc7p Hrd1p Hrd3p Der1p complex, no gene assigned.
- YGL200C_misf_G4 -> YGL200C_misf_G5 in the endoplasmic reticulum. YGL200C_ERADM2_sec_Cue1p_Ubc6p_Ubc7p_Doa10p_complex, no gene assigned.
- YGL200C_misf -> YGL200C_misf2 in the endoplasmic reticulum. YGL200C_cycle_accumulation, no gene assigned.
- 50 H2O + 50 ATP + YGL200C_misf2 -> 50 H+ + 50 phosphate + 50 ADP + YGL200C_misfolding_acc in the endoplasmic reticulum. YGL200C cycle accumulation sec acc kar2p complex, no gene assigned.
- YGL200C_misf_G6 -> YGL200C_misfolding in the cytoplasm. YGL200C ERAD sec Dsk2p Rad23p Uba1p complex, no gene assigned.
- YGL200C_misfolding -> YGL200C_subunit in the cytoplasm. YGL200C_degradation_misfolding_c, no gene assigned.
- 237 H2O + 237 ATP + YGL200C_subunit -> 237 H+ + 237 phosphate + 12 L-glutamate + L-methionine + 5 L-alanine + 7 L-glutamine + 237 ADP + 12 L-aspartate + 10 L-glycine + 13 L-arginine + 10 L-asparagine + 15 L-serine + 2 L-cysteine + 6 L-histidine + 11 L-isoleucine + 5 L-proline + 14 L-threonine + 2 L-tryptophan + 8 L-tyrosine + 16 L-leucine + 8 L-lysine + 12 L-phenylalanine + 15 L-valine in the cytoplasm. r_YGL200C_subunit_degradation, no gene assigned.
- H2O + GTP + YGL200C -> H+ + phosphate + GDP + YGL200C_COP_coated in the endoplasmic reticulum. YGL200C_COPII_TransM_ERGL1B_sec_Sec12p_Sar1p_Sec23p_Sec24p_Bet1p_Bos1p_complex Pre budding complex forming for soluble proteins, no gene assigned.
- YGL200C -> YGL200C_mature in the Golgi. YGL200C Mature, no gene assigned.
- 2 H2O + 2 ATP + YGL226C_A -> 2 H+ + 2 phosphate + 2 ADP + YGL226C_A_misf in the endoplasmic reticulum. YGL226C A ERAD misfold sec Kar2p complex, no gene assigned.
- YGL226C_A_misf -> YGL226C_A_misf_G1 in the endoplasmic reticulum. YGL226C_A_ERAD2B, no gene assigned.
- YGL226C_A_misf_G1 -> YGL226C_A_misf_G2 in the endoplasmic reticulum. YGL226C_A_ER no real function3, no gene assigned.
- YGL226C_A_misf_G2 -> YGL226C_A_misf_G3 in the endoplasmic reticulum. YGL226C_A_ER no real function4, no gene assigned.
- YGL226C_A_misf_G3 -> YGL226C_A_misf_G4 in the endoplasmic reticulum. YGL226C A GPImisfoldII, no gene assigned.
- YGL226C_A_misf_G4 -> YGL226C_A_misf_G5 in the endoplasmic reticulum. YGL226C A sec Cue1p Ubc6p Ubc7p Hrd1p Hrd3p Der1p complex, no gene assigned.
- YGL226C_A_misf_G4 -> YGL226C_A_misf_G5 in the endoplasmic reticulum. YGL226C_A_ERADM2_sec_Cue1p_Ubc6p_Ubc7p_Doa10p_complex, no gene assigned.
- YGL226C_A_misf -> YGL226C_A_misf2 in the endoplasmic reticulum. YGL226C_A_cycle_accumulation, no gene assigned.
- 20 H2O + 20 ATP + YGL226C_A_misf2 -> 20 H+ + 20 phosphate + 20 ADP + YGL226C_A_misfolding_acc in the endoplasmic reticulum. YGL226C A cycle accumulation sec acc kar2p complex, no gene assigned.
- YGL226C_A_misf_G6 -> YGL226C_A_misfolding in the cytoplasm. YGL226C A ERAD sec Dsk2p Rad23p Uba1p complex, no gene assigned.
- YGL226C_A_misfolding -> YGL226C_A_subunit in the cytoplasm. YGL226C_A_degradation_misfolding_c, no gene assigned.
- 84 H2O + 84 ATP + YGL226C_A_subunit -> 84 H+ + 84 phosphate + L-methionine + 6 L-alanine + L-glutamine + 84 ADP + L-aspartate + 5 L-glycine + L-asparagine + 9 L-serine + L-cysteine + 5 L-isoleucine + L-proline + 5 L-threonine + 3 L-tyrosine + 9 L-leucine + 4 L-lysine + 7 L-phenylalanine + 7 L-valine in the cytoplasm. r_YGL226C_A_subunit_degradation, no gene assigned.
- H2O + GTP + YGL226C_A -> H+ + phosphate + GDP + YGL226C_A_COP_coated in the endoplasmic reticulum. YGL226C_A_COPII_TransM_ERGL1B_sec_Sec12p_Sar1p_Sec23p_Sec24p_Bet1p_Bos1p_complex Pre budding complex forming for soluble proteins, no gene assigned.
- YGL226C_A -> YGL226C_A_mature in the Golgi. YGL226C_A Mature, no gene assigned.
- YGL226C_A_mature -> YGL226C_A_folding in the endoplasmic reticulum. YGL226C_A_mature_GLER3_final demand, no gene assigned.
- 9 H2O + 9 ATP + YGR048W -> 9 H+ + 9 phosphate + 9 ADP + YGR048W_misf in the endoplasmic reticulum. YGR048W ERAD misfold sec Kar2p complex, no gene assigned.
- YGR048W_misf -> YGR048W_misf_G1 in the endoplasmic reticulum. YGR048W_ERAD2B, no gene assigned.
- YGR048W_misf_G1 -> YGR048W_misf_G2 in the endoplasmic reticulum. YGR048W_ER no real function3, no gene assigned.
- YGR048W_misf_G2 -> YGR048W_misf_G3 in the endoplasmic reticulum. YGR048W_ER no real function4, no gene assigned.
- YGR048W_misf_G3 -> YGR048W_misf_G4 in the endoplasmic reticulum. YGR048W_GPImisfoldII, no gene assigned.
- YGR048W_misf_G4 -> YGR048W_misf_G5 in the endoplasmic reticulum. YGR048W_Survaliancecplx formation of misfoled protein_Yos9p_Hrd3p_Hrd1p_Usa1p_Der1p, no gene assigned.
- YGR048W_misf -> YGR048W_misf2 in the endoplasmic reticulum. YGR048W_cycle_accumulation, no gene assigned.
- 90 H2O + 90 ATP + YGR048W_misf2 -> 90 H+ + 90 phosphate + 90 ADP + YGR048W_misfolding_acc in the endoplasmic reticulum. YGR048W cycle accumulation sec acc kar2p complex, no gene assigned.
- YGR048W_misf_G6 -> YGR048W_misfolding in the cytoplasm. YGR048W ERAD sec Dsk2p Rad23p Uba1p complex, no gene assigned.
- YGR048W_misfolding -> YGR048W_subunit in the cytoplasm. YGR048W_degradation_misfolding_c, no gene assigned.
- 469 H2O + 469 ATP + YGR048W_subunit -> 469 H+ + 469 phosphate + 24 L-glutamate + 12 L-methionine + 17 L-alanine + 17 L-glutamine + 469 ADP + 23 L-aspartate + 30 L-glycine + 11 L-arginine + 15 L-asparagine + 36 L-serine + 2 L-cysteine + 2 L-histidine + 22 L-isoleucine + 23 L-proline + 14 L-threonine + L-tryptophan + 7 L-tyrosine + 28 L-leucine + 34 L-lysine + 23 L-phenylalanine + 21 L-valine in the cytoplasm. r_YGR048W_subunit_degradation, no gene assigned.
- H2O + GTP + YGR048W -> H+ + phosphate + GDP + YGR048W_COP_coated in the endoplasmic reticulum. YGR048W_s_COPII_normal_ERGL1A_sec_Sec12p_Sar1p_Sec23p_Sec24p_Erv29p_Bet1p_Bos1p_complex Pre budding complex forming for soluble proteins, no gene assigned.
- YGR048W -> YGR048W_mature in the Golgi. YGR048W Mature, no gene assigned.
- YGR199W_misfolding -> YGR199W_subunit in the cytoplasm. YGR199W_degradation_misfolding_c, no gene assigned.
- 986 H2O + 986 ATP + YGR199W_subunit -> 986 H+ + 986 phosphate + 34 L-glutamate + 22 L-methionine + 32 L-alanine + 25 L-glutamine + 986 ADP + 37 L-aspartate + 46 L-glycine + 26 L-arginine + 35 L-asparagine + 57 L-serine + 13 L-cysteine + 26 L-histidine + 53 L-isoleucine + 30 L-proline + 48 L-threonine + 25 L-tryptophan + 43 L-tyrosine + 78 L-leucine + 37 L-lysine + 49 L-phenylalanine + 44 L-valine in the cytoplasm. r_YGR199W_subunit_degradation, no gene assigned.
- 3 GDP-alpha-D-mannose + YGR199W_M8 -> 3 GDP + YGR199W_M8_GNG_G1 in the Golgi. YGR199W M8 GLNG Golgi N linked glycosylation I sec Och1p complex, no gene assigned.
- 27 GDP-alpha-D-mannose + YGR199W_M8_GNG_G1 -> 27 GDP + YGR199W_M8_GNG_G2 in the Golgi. YGR199W M8 GLNG Golgi N linked glycosylation II sec MPOLI complex, no gene assigned.
- 90 GDP-alpha-D-mannose + YGR199W_M8_GNG_G2 -> 90 GDP + YGR199W_M8_GNG_G3 in the Golgi. YGR199W M8 GLNG Golgi N linked glycosylation III sec MPoLII complex, no gene assigned.
- 3 GDP-alpha-D-mannose + YGR199W_M8_GNG_G3 -> 3 GDP + YGR199W_M8_GNG_G4 in the Golgi. YGR199W M8 GLNG Golgi N linked glycosylation II sec Mnn1p Mnn2p Mnn5p complex, no gene assigned.
- YGR199W_M8_GNG_G4 -> YGR199W_M8_GNG_G4_mature in the Golgi. YGR199W_M8_GNG_G4 Mature, no gene assigned.
- 8 H2O + 8 ATP + YGR284C -> 8 H+ + 8 phosphate + 8 ADP + YGR284C_misf in the endoplasmic reticulum. YGR284C ERAD misfold sec Kar2p complex, no gene assigned.
- YGR284C_misf -> YGR284C_misf_G1 in the endoplasmic reticulum. YGR284C_ERAD2B, no gene assigned.
- YGR284C_misf_G1 -> YGR284C_misf_G2 in the endoplasmic reticulum. YGR284C_ER no real function3, no gene assigned.
- YGR284C_misf_G2 -> YGR284C_misf_G3 in the endoplasmic reticulum. YGR284C_ER no real function4, no gene assigned.
- YGR284C_misf_G3 -> YGR284C_misf_G4 in the endoplasmic reticulum. YGR284C_GPImisfoldII, no gene assigned.
- YGR284C_misf_G4 -> YGR284C_misf_G5 in the endoplasmic reticulum. YGR284C sec Cue1p Ubc6p Ubc7p Hrd1p Hrd3p Der1p complex, no gene assigned.
- YGR284C_misf_G4 -> YGR284C_misf_G5 in the endoplasmic reticulum. YGR284C_ERADM2_sec_Cue1p_Ubc6p_Ubc7p_Doa10p_complex, no gene assigned.
- YGR284C_misf -> YGR284C_misf2 in the endoplasmic reticulum. YGR284C_cycle_accumulation, no gene assigned.
- 80 H2O + 80 ATP + YGR284C_misf2 -> 80 H+ + 80 phosphate + 80 ADP + YGR284C_misfolding_acc in the endoplasmic reticulum. YGR284C cycle accumulation sec acc kar2p complex, no gene assigned.
- YGR284C_misf_G6 -> YGR284C_misfolding in the cytoplasm. YGR284C ERAD sec Dsk2p Rad23p Uba1p complex, no gene assigned.
- YGR284C_misfolding -> YGR284C_subunit in the cytoplasm. YGR284C_degradation_misfolding_c, no gene assigned.
- 403 H2O + 403 ATP + YGR284C_subunit -> 403 H+ + 403 phosphate + 7 L-glutamate + 8 L-methionine + 15 L-alanine + 11 L-glutamine + 403 ADP + 7 L-aspartate + 25 L-glycine + 9 L-arginine + 17 L-asparagine + 29 L-serine + 3 L-cysteine + 2 L-histidine + 25 L-isoleucine + 7 L-proline + 19 L-threonine + 5 L-tryptophan + 18 L-tyrosine + 34 L-leucine + 20 L-lysine + 28 L-phenylalanine + 22 L-valine in the cytoplasm. r_YGR284C_subunit_degradation, no gene assigned.
- H2O + GTP + YGR284C -> H+ + phosphate + GDP + YGR284C_COP_coated in the endoplasmic reticulum. YGR284C_COPII_TransM_ERGL1B_sec_Sec12p_Sar1p_Sec23p_Sec24p_Bet1p_Bos1p_complex Pre budding complex forming for soluble proteins, no gene assigned.
- YGR284C -> YGR284C_mature in the Golgi. YGR284C Mature, no gene assigned.
- 15 H2O + 15 ATP + YHR108W -> 15 H+ + 15 phosphate + 15 ADP + YHR108W_misf in the endoplasmic reticulum. YHR108W ERAD misfold sec Kar2p complex, no gene assigned.
- YHR108W_misf -> YHR108W_misf_G1 in the endoplasmic reticulum. YHR108W_ERAD2B, no gene assigned.
- YHR108W_misf_G1 -> YHR108W_misf_G2 in the endoplasmic reticulum. YHR108W_ER no real function3, no gene assigned.
- YHR108W_misf_G2 -> YHR108W_misf_G3 in the endoplasmic reticulum. YHR108W_ER no real function4, no gene assigned.
- YHR108W_misf_G3 -> YHR108W_misf_G4 in the endoplasmic reticulum. YHR108W_GPImisfoldII, no gene assigned.
- YHR108W_misf_G4 -> YHR108W_misf_G5 in the endoplasmic reticulum. YHR108W_Survaliancecplx formation of misfoled protein_Yos9p_Hrd3p_Hrd1p_Usa1p_Der1p, no gene assigned.
- YHR108W_misf -> YHR108W_misf2 in the endoplasmic reticulum. YHR108W_cycle_accumulation, no gene assigned.
- 150 H2O + 150 ATP + YHR108W_misf2 -> 150 H+ + 150 phosphate + 150 ADP + YHR108W_misfolding_acc in the endoplasmic reticulum. YHR108W cycle accumulation sec acc kar2p complex, no gene assigned.
- YHR108W_misf_G6 -> YHR108W_misfolding in the cytoplasm. YHR108W ERAD sec Dsk2p Rad23p Uba1p complex, no gene assigned.
- YHR108W_misfolding -> YHR108W_subunit in the cytoplasm. YHR108W_degradation_misfolding_c, no gene assigned.
- 760 H2O + 760 ATP + YHR108W_subunit -> 760 H+ + 760 phosphate + 37 L-glutamate + 11 L-methionine + 50 L-alanine + 32 L-glutamine + 760 ADP + 28 L-aspartate + 25 L-glycine + 19 L-arginine + 49 L-asparagine + 57 L-serine + 3 L-cysteine + 11 L-histidine + 34 L-isoleucine + 34 L-proline + 30 L-threonine + 3 L-tryptophan + 10 L-tyrosine + 70 L-leucine + 40 L-lysine + 19 L-phenylalanine + 24 L-valine in the cytoplasm. r_YHR108W_subunit_degradation, no gene assigned.
- H2O + GTP + YHR108W -> H+ + phosphate + GDP + YHR108W_COP_coated in the endoplasmic reticulum. YHR108W_s_COPII_normal_ERGL1A_sec_Sec12p_Sar1p_Sec23p_Sec24p_Erv29p_Bet1p_Bos1p_complex Pre budding complex forming for soluble proteins, no gene assigned.
- YHR108W -> YHR108W_mature in the Golgi. YHR108W Mature, no gene assigned.
- YHR108W_mature -> YHR108W_folding in the Golgi. YHR108W mature transportFromGolgiToOthercompartment, no gene assigned.
- 15.275 H2O + 15.275 ATP + YHR188C -> 15.275 H+ + 15.275 phosphate + 15.275 ADP + YHR188C_Kar2ATPcplx in the endoplasmic reticulum. YHR188C_DSB_PDI_BIP_NEFS_complex Formation of folding complex with Kar2ATP and disulfide bond formation, no gene assigned.
- H2O + YHR188C_DSB_GPI_G2 -> oleate + YHR188C_DSB_GPI_G3 in the endoplasmic reticulum. YHR188C_DSB_GPI_removal of the unsaturated acyl chain at the sn-2 position of diacylglycerol to form lyso-GPI_Per1p, no gene assigned.
- hexacosanoyl-CoA + YHR188C_DSB_GPI_G3 -> H+ + coenzyme A + YHR188C_DSB_GPI_G4 in the endoplasmic reticulum. YHR188C_DSB_GPI_C26 saturated acyl chain is transferred to the sn-2 position_Gup1p, no gene assigned.
- YHR188C_misfolding -> YHR188C_subunit in the cytoplasm. YHR188C_degradation_misfolding_c, no gene assigned.
- 768 H2O + 768 ATP + YHR188C_subunit -> 768 H+ + 768 phosphate + 31 L-glutamate + 16 L-methionine + 33 L-alanine + 21 L-glutamine + 768 ADP + 41 L-aspartate + 27 L-glycine + 25 L-arginine + 26 L-asparagine + 55 L-serine + 8 L-cysteine + 13 L-histidine + 32 L-isoleucine + 37 L-proline + 45 L-threonine + 8 L-tryptophan + 20 L-tyrosine + 71 L-leucine + 27 L-lysine + 33 L-phenylalanine + 23 L-valine in the cytoplasm. r_YHR188C_subunit_degradation, no gene assigned.
- GDP-alpha-D-mannose + YHR188C_DSB_GPI_G6_M8 -> GDP + YHR188C_DSB_GPI_G6_M8_GNG_G1 in the Golgi. YHR188C DSB GPI G6 M8 GLNG Golgi N linked glycosylation I sec Och1p complex, no gene assigned.
- 9 GDP-alpha-D-mannose + YHR188C_DSB_GPI_G6_M8_GNG_G1 -> 9 GDP + YHR188C_DSB_GPI_G6_M8_GNG_G2 in the Golgi. YHR188C DSB GPI G6 M8 GLNG Golgi N linked glycosylation II sec MPOLI complex, no gene assigned.
- 30 GDP-alpha-D-mannose + YHR188C_DSB_GPI_G6_M8_GNG_G2 -> 30 GDP + YHR188C_DSB_GPI_G6_M8_GNG_G3 in the Golgi. YHR188C DSB GPI G6 M8 GLNG Golgi N linked glycosylation III sec MPoLII complex, no gene assigned.
- GDP-alpha-D-mannose + YHR188C_DSB_GPI_G6_M8_GNG_G3 -> GDP + YHR188C_DSB_GPI_G6_M8_GNG_G4 in the Golgi. YHR188C DSB GPI G6 M8 GLNG Golgi N linked glycosylation II sec Mnn1p Mnn2p Mnn5p complex, no gene assigned.
- YHR188C_DSB_GPI_G6_M8_GNG_G4 -> YHR188C_DSB_GPI_G6_M8_GNG_G4_mature in the Golgi. YHR188C_DSB_GPI_G6_M8_GNG_G4 Mature, no gene assigned.
- YHR204W_misfolding -> YHR204W_subunit in the cytoplasm. YHR204W_degradation_misfolding_c, no gene assigned.
- 1008 H2O + 1008 ATP + YHR204W_subunit -> 1008 H+ + 1008 phosphate + 54 L-glutamate + 18 L-methionine + 42 L-alanine + 20 L-glutamine + 1008 ADP + 53 L-aspartate + 39 L-glycine + 32 L-arginine + 39 L-asparagine + 53 L-serine + 8 L-cysteine + 18 L-histidine + 50 L-isoleucine + 47 L-proline + 50 L-threonine + 11 L-tryptophan + 35 L-tyrosine + 83 L-leucine + 39 L-lysine + 54 L-phenylalanine + 32 L-valine in the cytoplasm. r_YHR204W_subunit_degradation, no gene assigned.
- 4 GDP-alpha-D-mannose + YHR204W_M8 -> 4 GDP + YHR204W_M8_GNG_G1 in the Golgi. YHR204W M8 GLNG Golgi N linked glycosylation I sec Och1p complex, no gene assigned.
- 36 GDP-alpha-D-mannose + YHR204W_M8_GNG_G1 -> 36 GDP + YHR204W_M8_GNG_G2 in the Golgi. YHR204W M8 GLNG Golgi N linked glycosylation II sec MPOLI complex, no gene assigned.
- 120 GDP-alpha-D-mannose + YHR204W_M8_GNG_G2 -> 120 GDP + YHR204W_M8_GNG_G3 in the Golgi. YHR204W M8 GLNG Golgi N linked glycosylation III sec MPoLII complex, no gene assigned.
- 4 GDP-alpha-D-mannose + YHR204W_M8_GNG_G3 -> 4 GDP + YHR204W_M8_GNG_G4 in the Golgi. YHR204W M8 GLNG Golgi N linked glycosylation II sec Mnn1p Mnn2p Mnn5p complex, no gene assigned.
- YHR204W_M8_GNG_G4 -> YHR204W_M8_GNG_G4_mature in the Golgi. YHR204W_M8_GNG_G4 Mature, no gene assigned.
- YHR204W_mature -> YHR204W_folding in the endoplasmic reticulum. YHR204W_M8_GNG_G4_mature_GLER3_final demand, no gene assigned.
- 4 H2O + 4 ATP + YIL004C -> 4 H+ + 4 phosphate + 4 ADP + YIL004C_misf in the endoplasmic reticulum. YIL004C ERAD misfold sec Kar2p complex, no gene assigned.
- YIL004C_misf -> YIL004C_misf_G1 in the endoplasmic reticulum. YIL004C_ERAD2B, no gene assigned.
- YIL004C_misf_G1 -> YIL004C_misf_G2 in the endoplasmic reticulum. YIL004C_ER no real function3, no gene assigned.
- YIL004C_misf_G2 -> YIL004C_misf_G3 in the endoplasmic reticulum. YIL004C_ER no real function4, no gene assigned.
- YIL004C_misf_G3 -> YIL004C_misf_G4 in the endoplasmic reticulum. YIL004C_GPImisfoldII, no gene assigned.
- YIL004C_misf_G4 -> YIL004C_misf_G5 in the endoplasmic reticulum. YIL004C sec Cue1p Ubc6p Ubc7p Hrd1p Hrd3p Der1p complex, no gene assigned.
- YIL004C_misf_G4 -> YIL004C_misf_G5 in the endoplasmic reticulum. YIL004C_ERADM2_sec_Cue1p_Ubc6p_Ubc7p_Doa10p_complex, no gene assigned.
- YIL004C_misf -> YIL004C_misf2 in the endoplasmic reticulum. YIL004C_cycle_accumulation, no gene assigned.
- 40 H2O + 40 ATP + YIL004C_misf2 -> 40 H+ + 40 phosphate + 40 ADP + YIL004C_misfolding_acc in the endoplasmic reticulum. YIL004C cycle accumulation sec acc kar2p complex, no gene assigned.
- YIL004C_misf_G6 -> YIL004C_misfolding in the cytoplasm. YIL004C ERAD sec Dsk2p Rad23p Uba1p complex, no gene assigned.
- YIL004C_misfolding -> YIL004C_subunit in the cytoplasm. YIL004C_degradation_misfolding_c, no gene assigned.
- 184 H2O + 184 ATP + YIL004C_subunit -> 184 H+ + 184 phosphate + 5 L-glutamate + 9 L-methionine + 8 L-alanine + 8 L-glutamine + 184 ADP + 9 L-aspartate + 14 L-glycine + 8 L-arginine + 6 L-asparagine + 18 L-serine + L-histidine + 8 L-isoleucine + L-proline + 10 L-threonine + 3 L-tryptophan + 2 L-tyrosine + 13 L-leucine + 7 L-lysine + 8 L-phenylalanine + 5 L-valine in the cytoplasm. r_YIL004C_subunit_degradation, no gene assigned.
- H2O + GTP + YIL004C -> H+ + phosphate + GDP + YIL004C_COP_coated in the endoplasmic reticulum. YIL004C_COPII_TransM_ERGL1B_sec_Sec12p_Sar1p_Sec23p_Sec24p_Bet1p_Bos1p_complex Pre budding complex forming for soluble proteins, no gene assigned.
- YIL004C -> YIL004C_mature in the Golgi. YIL004C Mature, no gene assigned.
- 4 H2O + 4 ATP + YIL016W -> 4 H+ + 4 phosphate + 4 ADP + YIL016W_misf in the endoplasmic reticulum. YIL016W ERAD misfold sec Kar2p complex, no gene assigned.
- YIL016W_misf -> YIL016W_misf_G1 in the endoplasmic reticulum. YIL016W_ERAD2B, no gene assigned.
- YIL016W_misf_G1 -> YIL016W_misf_G2 in the endoplasmic reticulum. YIL016W_ER no real function3, no gene assigned.
- YIL016W_misf_G2 -> YIL016W_misf_G3 in the endoplasmic reticulum. YIL016W_ER no real function4, no gene assigned.
- YIL016W_misf_G3 -> YIL016W_misf_G4 in the endoplasmic reticulum. YIL016W_GPImisfoldII, no gene assigned.
- YIL016W_misf_G4 -> YIL016W_misf_G5 in the endoplasmic reticulum. YIL016W sec Cue1p Ubc6p Ubc7p Hrd1p Hrd3p Der1p complex, no gene assigned.
- YIL016W_misf_G4 -> YIL016W_misf_G5 in the endoplasmic reticulum. YIL016W_ERADM2_sec_Cue1p_Ubc6p_Ubc7p_Doa10p_complex, no gene assigned.
- YIL016W_misf -> YIL016W_misf2 in the endoplasmic reticulum. YIL016W_cycle_accumulation, no gene assigned.
- 40 H2O + 40 ATP + YIL016W_misf2 -> 40 H+ + 40 phosphate + 40 ADP + YIL016W_misfolding_acc in the endoplasmic reticulum. YIL016W cycle accumulation sec acc kar2p complex, no gene assigned.
- YIL016W_misf_G6 -> YIL016W_misfolding in the cytoplasm. YIL016W ERAD sec Dsk2p Rad23p Uba1p complex, no gene assigned.
- YIL016W_misfolding -> YIL016W_subunit in the cytoplasm. YIL016W_degradation_misfolding_c, no gene assigned.